One subsystem of SRR9220801.asm1 (Gibbons-Lab/2021_microbiome_course_data), a genome-scale metabolic model of an organism or community that the file does not name: 11 reactions and 9 genes.
The model file names no subsystems; reactions are grouped by the subsystem or pathway that their identifiers have in BiGG, VMH, KEGG or MetaCyc, so a group may be only a fragment of its pathway.

1. Salicin 6-phosphate glucohydrolase
   H2O + Salicin 6-phosphate <=> 2-(Hydroxymethyl)phenol + Beta D glucose 6 phosphate  (cytosol)
   Genes: k141_90_24

2. Acylphosphatase (2)
   Acetyl phosphate + H2O => Acetate + H+ + Phosphate  (cytosol)
   Genes: k141_245_158

3. Acetyl-CoA synthetase
   Acetate + ATP + CoA => Acetyl-CoA + AMP + Diphosphate  (cytosol)
   Genes: k141_43_135

4. Isocitrate:NADP+ oxidoreductase (decarboxylating)
   Isocitrate + NADP+ <=> H+ + NADPH + Oxalosuccinate  (cytosol)
   Genes: k141_245_5

5. Oxalosuccinate carboxy-lyase (2-oxoglutarate-forming)
   H+ + Oxalosuccinate => 2-Oxoglutarate + CO2  (cytosol)
   Genes: k141_245_5

6. Lactate-quinone oxidoreductase
   L-Lactate + Menaquinone 7 => Menaquinol 7 + Pyruvate  (cytosol)
   Genes: k141_115_20

7. Pyruvate:menaquinone oxidoreductase
   H2O + Menaquinone 7 + Pyruvate => Acetate + CO2 + Menaquinol 7  (cytosol)
   Genes: k141_125_5

8. Malate dehydrogenase (menaquinone 7 as acceptor)
   L-Malate + Menaquinone 7 => Menaquinol 7 + Oxaloacetate  (cytosol)
   Genes: k141_115_20

9. Phosphofructokinase (s7p)
   ATP + Sedoheptulose 7-phosphate => ADP + Sedoheptulose 1,7-bisphosphate + H+  (cytosol)
   Genes: k141_75_18

10. Glyceraldehyde-3-phosphate dehydrogenase
   Glyceraldehyde 3-phosphate + NAD+ + Phosphate => 3-Phospho-D-glyceroyl phosphate + NADH + H+  (cytosol)
   Genes: k141_3_10

11. Glyceraldehyde-3-phosphate dehydrogenase (NADP)
   3-Phospho-D-glyceroyl phosphate + NADPH + H+ => Glyceraldehyde 3-phosphate + NADP+ + Phosphate  (cytosol)
   Genes: k141_221_5

Subsystem: Energy Production and Conversion